One subsystem of SRR9222239.asm1 (Gibbons-Lab/2021_microbiome_course_data), a genome-scale metabolic model of an organism or community that the file does not name: 16 reactions and 13 genes.
The model file names no subsystems; reactions are grouped by the subsystem or pathway that their identifiers have in BiGG, VMH, KEGG or MetaCyc, so a group may be only a fragment of its pathway.

reaction | equation | compartment | EC | gene rule | PMID
6PHBG_2 | Cellobiose 6 phosphate C12H21O14P + H2O → D-Glucose 6-phosphate + D-Glucose + 2 H+ | cytosol | - | k141_29_1 or k141_85_15 | -
Maltose 6  phosphate glucosidase | H2O + Maltose 6'-phosphate ⇌ D-Glucose 6-phosphate + D-Glucose | cytosol | 3.2.1.122 | k141_85_15 | -
Beta-glucosidase | Cellobiose + H2O ⇌ 2 D-Glucose | cytosol | 3.2.1.21, 3.2.1.74 | k141_85_15 | -
Beta-glucoside kinase | ATP + Cellobiose + H2O → ADP + D-Glucose 6-phosphate + D-Glucose + H+ | cytosol | - | k141_144_24 | -
FFSD_2 | H2O + Sucrose 6-phosphate → Beta-D-fructose + D-Glucose 6-phosphate | cytosol | - | k141_19_25 | -
Glycogen synthase  ADPGlc   4 units | 4 ADPglucose → 4 ADP + Glycogen 4 units linear glucan + 4 H+ | cytosol | - | k141_15_85 | -
1 4 alpha glucan branching enzyme  glyg4n   bglyg4n | Glycogen 4 units linear glucan → Branching glycogen 4 units | cytosol | - | k141_15_82 | -
Glycogen phosphorylase  4 units | Branching glycogen 4 units + 4 Phosphate → 4 D-Glucose 1-phosphate | cytosol | - | k141_15_86 | -
Glycogen debranching enzyme  bglyg4n   glyg4n | Branching glycogen 4 units → Glycogen 4 units linear glucan | cytosol | - | k141_15_81 | -
Glycogen phosphorylase  4 units | Glycogen 4 units linear glucan + 4 Phosphate → 4 D-Glucose 1-phosphate | cytosol | - | k141_15_86 | -
Isoamylase | Branching glycogen 4 units + H2O → Maltotetraose | cytosol | - | k141_15_81 | -
RXN-12960 | ATP + Maltose ⇌ ADP + H+ + Alpha-maltose 1-phosphate | cytosol | - | k141_114_19 | -
Maltosyltransferase  4 units specific | 2 Alpha-maltose 1-phosphate → Glycogen 4 units linear glucan + 2 Phosphate | cytosol | - | - | -
Alpha glucosidase | H2O + Maltose → 2 D-Glucose | cytosol | 3.2.1.20 | k141_114_19 or k141_139_27 or k141_99_5 | -
MNXR86162 | Maltose + Phosphate → H2O + Maltose 6'-phosphate | cytosol | - | k141_110_3 | -
PGMT_2 | Beta D Glucose 1 phosphate → D-Glucose 6-phosphate | cytosol | - | k141_39_8 | -

Genes: k141_29_1, k141_85_15, k141_144_24, k141_19_25, k141_15_82, k141_15_86, k141_15_85, k141_15_81, k141_114_19, k141_139_27, k141_99_5, k141_110_3, k141_39_8

Subsystem: Starch and sucrose metabolism